Methane metabolism in Candidatus Kinetoplastibacterium blastocrithidii TCC012E
Subsystem of Path2Models BMID000000142680, a genome-scale metabolic model of Candidatus Kinetoplastibacterium blastocrithidii TCC012E. It holds 13 reactions and 13 genes.
The model assigns no subsystems; reactions are grouped by the KEGG pathway of their KEGG reaction, so a group may be only a fragment of its pathway. Arrows are two-way because the pipeline did not curate directions.

1. D-fructose-1,6-bisphosphate D-glyceraldehyde-3-phosphate-lyase (glycerone-phosphate-forming), EC 4.1.2.13
   D-fructofuranose 1,6-bisphosphate(4-) ⇌ D-glyceraldehyde 3-phosphate + glycerone phosphate  (intracellular)
   Genes: BCUE_0355

2. 2-Phospho-D-glycerate 2,3-phosphomutase, EC 5.4.2.1, 5.4.2.4
   3-phospho-D-glycerate ⇌ 2-phospho-D-glycerate  (intracellular)
   Genes: BCUE_0060

3. 2-phospho-D-glycerate hydro-lyase (phosphoenolpyruvate-forming), EC 4.2.1.11
   H2O + phosphoenolpyruvate ⇌ 2-phospho-D-glycerate  (intracellular)
   Genes: BCUE_0705

4. D-Fructose-1,6-bisphosphate 1-phosphohydrolase, EC 3.1.3.11
   H2O + D-fructofuranose 1,6-bisphosphate(4-) ⇌ beta-D-fructofuranose 6-phosphate(2-) + phosphate  (intracellular)
   Genes: BCUE_0614

5. ATP:D-fructose-6-phosphate 1-phosphotransferase, EC 2.7.1.11
   H(+) + D-fructofuranose 1,6-bisphosphate(4-) + ADP ⇌ ATP + beta-D-fructofuranose 6-phosphate(2-)  (intracellular)
   Genes: BCUE_0614

6. Acetate:CoA ligase (AMP-forming), EC 6.2.1.1
   diphosphate(3-) + AMP + acetyl-CoA(4-) ⇌ CoA + acetate + ATP  (intracellular)
   Genes: BCUE_0711

7. 3-Phosphoserine:2-oxoglutarate aminotransferase, EC 2.6.1.52
   2-oxoglutarate + O-phospho-L-serine ⇌ 3-phospho-hydroxypyruvate + L-glutamate  (intracellular)
   Genes: BCUE_0692

8. phosphate:oxaloacetate carboxy-lyase (adding phosphate;phosphoenolpyruvate-forming), EC 4.1.1.31
   H(+) + oxaloacetate + phosphate ⇌ CO(2) + H2O + phosphoenolpyruvate  (intracellular)
   Genes: BCUE_0296

9. pyruvate:ferredoxin 2-oxidoreductase (CoA-acetylating), EC 1.2.7.-, 1.2.7.1
   H(+) + CO(2) + reduced ferredoxin + acetyl-CoA(4-) ⇌ CoA + oxidized ferredoxin + pyruvate  (intracellular)
   Genes: BCUE_0535 or BCUE_0537 or BCUE_0538 or BCUE_0700

10. ATP:pyruvate,water phosphotransferase, EC 2.7.9.2
   H2O + pyruvate + ATP ⇌ 2 H(+) + AMP + phosphoenolpyruvate + phosphate  (intracellular)
   Genes: BCUE_0572

11. 5,10-Methylenetetrahydrofolate:glycine hydroxymethyltransferase, EC 2.1.2.1
   (6R)-5,10-methylenetetrahydrofolate + H2O + glycine ⇌ L-serine + (6S)-5,6,7,8-tetrahydrofolate  (intracellular)
   Genes: BCUE_0023

12. 5,10-methylenetetrahydromethanopterin:glycine hydroxymethyltransferase, EC 2.1.2.-, 2.1.2.1
   H2O + glycine + 5,10-methylenetetrahydromethanopterin(3-) ⇌ L-serine + 5,6,7,8-tetrahydromethanopterin(3-)  (intracellular)
   Genes: BCUE_0023

13. L-Serine:glyoxylate aminotransferase, EC 2.6.1.45
   L-serine + glyoxylate ⇌ glycine + 3-hydroxypyruvate  (intracellular)
   Genes: BCUE_0023

Genes: BCUE_0355, BCUE_0705, BCUE_0060, BCUE_0614, BCUE_0711, BCUE_0692, BCUE_0023, BCUE_0296, BCUE_0572, BCUE_0535, BCUE_0537, BCUE_0538, BCUE_0700